One subsystem of AGORA2 Salmonella enterica subsp enterica serovar Paratyphi A str JX05 19, a genome-scale metabolic model of Salmonella enterica subsp enterica serovar Paratyphi A str JX05 19, version 2.01: 6 reactions and 6 genes.

1. (S)-3-Hydroxybutanoyl-coa[c] 3-epimerase, EC 5.1.2.3
   (S)-3-hydroxybutanoyl-CoA(4-) ⇌ (R)-3-hydroxybutanoyl-CoA(4-)  (cytosol)
   Genes: JXSPA_RS09055

2. (R)-3-Hydroxybutanoate:NAD+ oxidoreductase, EC 1.1.1.30
   (R)-3-hydroxybutyrate + NAD+ ⇌ Acetoacetate + H+ + NADH  (cytosol)
   Genes: JXSPA_RS19395

3. glutaryl-CoA dehydrogenase, EC 1.3.8.6
   FAD + glutaryl-CoA(5-) + H+ → crotonoyl-CoA(4-) + CO2 + FADH2  (cytosol)

4. acyl-CoA dehydrogenase (butanoyl-CoA), EC 1.3.8.1
   crotonoyl-CoA(4-) + H+ + NADH ⇌ Butanoyl-CoA + NAD+  (cytosol)
   Genes: JXSPA_RS17965

5. succinate-semialdehyde dehydrogenase (NAD), reversible, EC 1.2.1.16, 1.2.1.24
   H2O + NAD+ + Succinic semialdehyde ⇌ 2 H+ + NADH + Succinate  (cytosol)
   Genes: JXSPA_RS12820 or JXSPA_RS26550

6. succinate-semialdehyde dehydrogenase (NADP), reversible, EC 1.2.1.16
   H2O + NADP+ + Succinic semialdehyde ⇌ 2 H+ + NADPH + Succinate  (cytosol)
   Genes: JXSPA_RS18820

Subsystem: Butanoate metabolism